One subsystem of GCA_000018045.1 (dienerlab/2026_strain_course), a genome-scale metabolic model of an organism or community that the file does not name: 10 reactions and 10 genes.

reaction | equation | compartment | EC | gene rule | PMID
10-Formyltetrahydrofolate:L-glutamate ligase (ADP-forming) | ATP + L-Glutamate + 10-Formyltetrahydrofolate => Phosphate + H+ + ADP + 10-Formyl-THF-L-glutamate | cytosol | 6.3.2.12 | CP000822_1_389 | -
2-amino-4-hydroxy-6-hydroxymethyl-7,8-dihydropteridine:4-aminobenzoate 2-amino-4-hydroxydihydropteridine-6-methenyltransferase | ABEE + 6-hydroxymethyl dihydropterin => H2O + Dihydropteroate | cytosol | 2.5.1.15 | CP000822_1_3802 | -
7,8-dihydropteroate:L-glutamate ligase (ADP-forming) | ATP + L-Glutamate + Dihydropteroate => Phosphate + H+ + ADP + Dihydrofolate | cytosol | 6.3.2.12 | CP000822_1_389 | -
5,6,7,8-Tetrahydrofolate:NAD+ oxidoreductase | NAD + Tetrahydrofolate <=> H+ + NADH + Dihydrofolate | cytosol | 1.5.1.3 | CP000822_1_1143 or CP000822_1_1345 or CP000822_1_1355 or CP000822_1_1622 or CP000822_1_2053 or CP000822_1_27 or CP000822_1_2773 or CP000822_1_3773 | -
5,6,7,8-Tetrahydrofolate:NADP+ oxidoreductase | NADP + Tetrahydrofolate <=> H+ + NADPH + Dihydrofolate | cytosol | 1.5.1.3 | CP000822_1_1143 or CP000822_1_1345 or CP000822_1_1355 or CP000822_1_1622 or CP000822_1_2053 or CP000822_1_27 or CP000822_1_2773 or CP000822_1_3773 | -
Dihydrofolate:NAD+ oxidoreductase | NAD + Dihydrofolate <=> H+ + NADH + Folate | cytosol | 1.5.1.3 | CP000822_1_1143 or CP000822_1_1345 or CP000822_1_1355 or CP000822_1_1622 or CP000822_1_2053 or CP000822_1_27 or CP000822_1_2773 or CP000822_1_3773 | -
Dihydrofolate:NADP+ oxidoreductase | H+ + NADPH + Folate => NADP + Dihydrofolate | cytosol | 1.5.1.3 | CP000822_1_1143 or CP000822_1_1345 or CP000822_1_1355 or CP000822_1_1622 or CP000822_1_2053 or CP000822_1_27 or CP000822_1_2773 or CP000822_1_3773 | -
5,6,7,8-tetrahydrofolate:NADP+ oxidoreductase | 2 H+ + 2 NADPH + Folate => 2 NADP + Tetrahydrofolate | cytosol | 1.5.1.3 | CP000822_1_1143 or CP000822_1_1345 or CP000822_1_1355 or CP000822_1_1622 or CP000822_1_2053 or CP000822_1_27 or CP000822_1_2773 or CP000822_1_3773 | -
5,6,7,8-Tetrahydrofolate:NAD+ oxidoreductase | 2 H+ + 2 NADH + Folate => 2 NAD + Tetrahydrofolate | cytosol | 1.5.1.3 | CP000822_1_1143 or CP000822_1_1345 or CP000822_1_1355 or CP000822_1_1622 or CP000822_1_2053 or CP000822_1_27 or CP000822_1_2773 or CP000822_1_3773 | -
2-amino-4-hydroxy-6-hydroxymethyl-7,8-dihydropteridine-diphosphate:4-aminobenzoate 2-amino-4-hydroxydihydropteridine-6-methenyltransferase | ABEE + 2-Amino-4-hydroxy-6-hydroxymethyl-7-8-dihydropteridinediphosphate => PPi + H+ + Dihydropteroate | cytosol | 2.5.1.15 | CP000822_1_3802 | -

Genes: CP000822_1_1143, CP000822_1_1345, CP000822_1_1355, CP000822_1_1622, CP000822_1_2053, CP000822_1_27, CP000822_1_2773, CP000822_1_3773, CP000822_1_389, CP000822_1_3802

Subsystem: tetrahydrofolate biosynthesis